Propanoate metabolism in Escherichia coli PA34
Subsystem of AGORA2 Escherichia coli PA34, a genome-scale metabolic model of Escherichia coli PA34, version 2.01. It holds 11 reactions and 12 genes.

1. Acetoacetyl Coenzyme A:Acetate Coa-Transferase (AACOAT), EC 6.2.1.16
   Acetoacetate + ATP + CoA -> Acetoacetyl-CoA + AMP + Diphosphate  (cytosol)
   Genes: BD44_RS13480 and unknown gene
   Rhea 16120; KEGG R01357; MetaNetX MNXR95136

2. Methylmalonyl-CoA mutase (MMM2r), EC 5.4.99.2
   Succinyl-CoA <-> (R)-methylmalonyl-CoA(5-)  (cytosol)
   Genes: BD44_RS07235
   MetaNetX MNXR3604

3. 2-Oxobutanoate formate lyase (OBTFL), EC 2.3.1.54
   2-Oxobutanoate + CoA -> Formate + Propanoyl-CoA  (cytosol)
   Genes: (BD44_RS01940 or BD44_RS06275) or BD44_RS06275
   MetaNetX MNXR3938

4. 2-Methylcitrate Synthase (MCITS), EC 2.3.3.5
   H2O + Oxaloacetate + Propanoyl-CoA -> 2-methylcitrate(3-) + CoA + H+  (cytosol)
   Genes: BD44_RS22465
   Rhea 23783; KEGG R00931; MetaNetX MNXR101417

5. 2-methylcitrate dehydratase (MCITD), EC 4.2.1.79
   2-methylcitrate(3-) -> (Z)-but-2-ene-1,2,3-tricarboxylate + H2O  (cytosol)
   Genes: BD44_RS22460
   MetaNetX MNXR33677

6. 2-methylisocitrate dehydratase (MICITD), EC 4.2.1.99
   (Z)-but-2-ene-1,2,3-tricarboxylate + H2O -> (2S,3R)-3-hydroxybutane-1,2,3-tricarboxylate  (cytosol)

7. methylisocitrate lyase (MCITL2), EC 4.1.3.30
   (2S,3R)-3-hydroxybutane-1,2,3-tricarboxylate <-> Pyruvate + Succinate  (cytosol)
   Genes: BD44_RS22470
   MetaNetX MNXR3442

8. Phosphate acetyltransferase (PTA2), EC 2.3.1.8
   phosphate + Propanoyl-CoA -> CoA + Propanoyl phosphate  (cytosol)
   Genes: BD44_RS10355
   MetaNetX MNXR4501

9. Propionate kinase (PPAKr), EC 2.7.2.1
   ADP + Propanoyl phosphate <-> ATP + Propionate  (cytosol)
   Genes: (BD44_RS10360 or BD44_RS06270) or BD44_RS06270
   MetaNetX MNXR4375

10. Acetate Coenzyme A Ligase (ADP-Forming) (ACCOAL), EC 6.2.1.13
   ATP + CoA + Propionate -> ADP + phosphate + Propanoyl-CoA  (cytosol)
   Genes: BD44_RS01285 and BD44_RS22455
   MetaNetX MNXR95221

11. Acetyl Coenzyme A Synthase (Propionate) (ACS2), EC 6.2.1.17
   ATP + CoA + Propionate -> AMP + Propanoyl-CoA + Diphosphate  (cytosol)
   Genes: BD44_RS22455
   MetaNetX MNXR95222